AGORA2 Streptococcus pneumoniae D39: Glutathione metabolism
Organism: Streptococcus pneumoniae D39
5 reactions and 3 genes.

1. Alanyl Aminopeptidase (Cys-Gly) (AMPTASECG), EC 3.4.11.1, 3.4.11.2, 3.4.11.23, 3.4.13.-, 3.4.13.18
   L-cysteinylglycine + H2O → L-cysteine + Glycine  (cytosol)
   Genes: SPD_RS05220 or SPD_RS00980
   Rhea 28786; KEGG R00899; MetaNetX MNXR95828

2. Gamma-Glutamylcysteine Synthetase (GLUCYS), EC 6.3.2.2
   ATP + L-cysteine + L-glutamate → ADP + gamma-L-Glutamyl-L-cysteine + H+ + phosphate  (cytosol)
   Rhea 13288; KEGG R00894; MetaNetX MNXR100074

3. Glutathione Synthetase (GTHS), EC 6.3.2.3
   ATP + gamma-L-Glutamyl-L-cysteine + Glycine → ADP + Reduced glutathione + H+ + phosphate  (cytosol)
   Rhea 13560; KEGG R00497; MetaNetX MNXR100450

4. glutathione disulfide reductase (GTHRD), EC 1.8.1.7
   2 Reduced glutathione + NADP+ ⇌ Oxidized glutathione + H+ + NADPH  (cytosol)
   Genes: SPD_RS03695
   MetaNetX MNXR2826

5. Gamma-glutamyltransferase (GGTA), EC 2.3.2.2
   L-cysteinylglycine + L-glutamate → Reduced glutathione + H2O  (cytosol)
   MetaNetX MNXR31648